A KEGG organism pathway
Organism: Streptococcus suis T15 (Prokaryotes > Bacteria > Bacilli > Streptococcus)
Derived from the reference map by orthology, which does not show that the pathway is active here.

Interactions and regulation (reference wiring, genes placed by orthology)
- Key: -> activation, -| inhibition, => induced expression, =| repressed expression, --- binding, -+- dissociation, ..> indirect effect, -/- lost interaction, ... state change.
- Orthophosphate is linked to phoR (relation type not given)
- phoR -> phoB1 (phosphorylation)
- vicK -> vicR (phosphorylation)
- Bacitracin is linked to the complex of T15_1085 [braE]/T15_1605 [braE] + T15_1084 [braD]/T15_1606 [braD] (relation type not given)
- ciaH -| ciaR
- ciaR => ciaR; ciaH
- T15_1724 [ihk] -> T15_1725 [irr] (phosphorylation)
- T15_1085 [braE]/T15_1605 [braE] -> T15_1089 [braS]/T15_1607 [braS]
- T15_1089 [braS]/T15_1607 [braS] -> T15_1088 [braR]/T15_1609 [braR] (phosphorylation)
- T15_1088 [braR]/T15_1609 [braR] => T15_1084 [braD]/T15_1606 [braD]; T15_1085 [braE]/T15_1605 [braE]

Genes
- phoR (T15_1506): OmpR family two component system phosphate regulon sensor histidine kinase [K07636; EC 2.7.13.3]
- phoB1 (T15_1507): phoB gene product [K07658]
- pstS (T15_0817): extracellular solute-binding protein, family 1 [K02040]
- T15_1512: phosphate ABC superfamily ATP binding cassette transporter, binding protein [K02040]
- T15_2240: serine protease [K04771; EC 3.4.21.107]
- vicK (T15_0611): PAS/PAC sensor signal transduction histidine kinase [K07652; EC 2.7.13.3]
- vicR (T15_0610): two component transcriptional regulator, winged helix family [K07668]
- dnaA (T15_0001): chromosomal replication initiator protein [K02313]
- T15_1085: transporter permease protein [K19084]
- T15_1605: ABC transporter permease [K19084]
- T15_1084: peptide ABC transporter ATPase [K19083]
- T15_1606: peptide ABC transporter ATPase [K19083]
- T15_1089: histidine kinase [K19081; EC 2.7.13.3]
- T15_1607: hypothetical protein [K19081; EC 2.7.13.3]
- T15_1088: hypothetical protein [K19082]
- T15_1609: two component transcriptional regulator, winged helix family [K19082]
- dltA (T15_1344): D-alanine-activating enzyme [K03367; EC 6.1.1.13]
- dltB (T15_1343): D-alanine export protein [K03739]
- dltC (T15_1342): D-alanine--poly(phosphoribitol) ligase subunit 2 [K14188; EC 6.1.1.13]
- dltD (T15_1341): DltD domain protein [K03740]
- ciaH (T15_0809): ciaH gene product [K14982; EC 2.7.13.3]
- ciaR (T15_0810): response regulator [K14983]
- T15_1263: D-alanyl-D-alanine carboxypeptidase [K07260; EC 3.4.17.14]
- T15_1724: sensor histidine kinase [K18986; EC 2.7.13.3]
- T15_1725: two component transcriptional regulator, winged helix family [K18987]
- T15_1080: hypothetical protein [K20489]
- comX1_2 (T15_0016): Signal transduction histidine kinase [K12296]
- T15_0099: Signal transduction histidine kinase [K12296]
- ampC (T15_0012): beta-lactamase class [K01467; EC 3.5.2.6]

The pathway described above: Two-component system - Streptococcus suis T15
KEGG pathway ssui02020
Class: Environmental Information Processing > Signal transduction

Two-component signal transduction systems enable bacteria to sense, respond, and adapt to changes in their environment or in their intracellular state. Each two-component system consists of a sensor protein-histidine kinase (HK) and a response regulator (RR). In the prototypical two-component pathway, the sensor HK phosphorylates its own conserved His residue in response to a signal(s) in the environment. Subsequently, the phosphoryl group of HK is transferred onto a specific Asp residue on the RR. The activated RR can then effect changes in cellular physiology, often by regulating gene expression. Two-component pathways thus often enable cells to sense and respond to stimuli by inducing changes in transcription.
